Metabolic pathways - Klebsiella pneumoniae subsp. pneumoniae KPNIH29 (part 3 of 11)
KEGG pathway kpv01100
Organism: Klebsiella pneumoniae subsp. pneumoniae KPNIH29 (Prokaryotes > Bacteria > Enterobacteria > Klebsiella)
The steps and any description are KEGG's general ones. This genome's genes are matched to them by orthology.
Only part of this genome's gene assignments is listed here.

Cobalamin biosynthesis, cobyrinate a,c-diamide => cobalamin (module M00122, complete in this genome):
- Alternative to steps 3-4: Adenosyl cobyrinate hexaamide <=> Adenosyl cobinamide phosphate. Adenosyl cobyrinate hexaamide + D-1-Aminopropan-2-ol O-phosphate + ATP <=> Adenosyl cobinamide phosphate + ADP + Orthophosphate (R06529, EC 6.3.1.10). Catalysed by adenosylcobinamide-phosphate synthase: KPNIH29_21420.
Step 5: Adenosyl cobinamide phosphate <=> Adenosine-GDP-cobinamide. Adenosyl cobinamide phosphate + GTP <=> Adenosine-GDP-cobinamide + Diphosphate (R05222, EC 2.7.7.62). Catalysed by adenosylcobinamide kinase / adenosylcobinamide-phosphate guanylyltransferase: cobU.
Step 6: New starting compound: Dimethylbenzimidazole <=> N1-(5-Phospho-alpha-D-ribosyl)-5,6-dimethylbenzimidazole. Nicotinate D-ribonucleotide + Dimethylbenzimidazole <=> Nicotinate + N1-(5-Phospho-alpha-D-ribosyl)-5,6-dimethylbenzimidazole + H+ (R04148, EC 2.4.2.21). Catalysed by nicotinate-nucleotide--dimethylbenzimidazole phosphoribosyltransferase: cobT (KPNIH29_17475), cobT (KPNIH29_21335).
Step 7: N1-(5-Phospho-alpha-D-ribosyl)-5,6-dimethylbenzimidazole <=> alpha-Ribazole. N1-(5-Phospho-alpha-D-ribosyl)-5,6-dimethylbenzimidazole + H2O <=> alpha-Ribazole + Orthophosphate (R04594, EC 3.1.3.73). Catalysed by alpha-ribazole phosphatase: KPNIH29_07705.
Step 8: Adenosine-GDP-cobinamide + alpha-Ribazole <=> Cobamide coenzyme. Cobamide coenzyme + GMP <=> Adenosine-GDP-cobinamide + alpha-Ribazole (R05223, EC 2.7.8.26). Catalysed by adenosylcobinamide-GDP ribazoletransferase: cobS (KPNIH29_17480).

Pimeloyl-ACP biosynthesis, BioC-BioH pathway, malonyl-ACP => pimeloyl-ACP (module M00572, complete in this genome):
Step 1: Malonyl-[acyl-carrier protein] <=> Malonyl-[acp] methyl ester. S-Adenosyl-L-methionine + Malonyl-[acyl-carrier protein] <=> S-Adenosyl-L-homocysteine + Malonyl-[acp] methyl ester (R09543, EC 2.1.1.197). Catalysed by malonyl-CoA O-methyltransferase: KPNIH29_08375.
Step 2: Malonyl-[acp] methyl ester <=> 3-Ketoglutaryl-[acp] methyl ester. Malonyl-[acp] methyl ester + Malonyl-[acyl-carrier protein] <=> 3-Ketoglutaryl-[acp] methyl ester + CO2 + Acyl-carrier protein (R10115, EC 2.3.1.179, 2.3.1.41). Catalysed by 3-oxoacyl-[acyl-carrier-protein] synthase I: KPNIH29_18880; 3-oxoacyl-[acyl-carrier-protein] synthase II: KPNIH29_09845, KPNIH29_13720.
Step 3: 3-Ketoglutaryl-[acp] methyl ester <=> 3-Hydroxyglutaryl-[acp] methyl ester. 3-Ketoglutaryl-[acp] methyl ester + NADPH + H+ <=> 3-Hydroxyglutaryl-[acp] methyl ester + NADP+ (R10116, EC 1.1.1.100). Catalysed by 3-oxoacyl-[acyl-carrier protein] reductase: KPNIH29_07435, fabG, KPNIH29_13255, KPNIH29_17320, KPNIH29_27405.
Step 4: 3-Hydroxyglutaryl-[acp] methyl ester <=> Enoylglutaryl-[acp] methyl ester. 3-Hydroxyglutaryl-[acp] methyl ester <=> Enoylglutaryl-[acp] methyl ester + H2O (R10117, EC 4.2.1.59). Catalysed by 3-hydroxyacyl-[acyl-carrier-protein] dehydratase: KPNIH29_04835.
Step 5: Enoylglutaryl-[acp] methyl ester <=> Glutaryl-[acp] methyl ester. Enoylglutaryl-[acp] methyl ester + NADPH + H+ <=> Glutaryl-[acp] methyl ester + NADP+ (R10118, EC 1.3.1.10). Catalysed by enoyl-[acyl-carrier protein] reductase I: KPNIH29_11165.
Step 6: Glutaryl-[acp] methyl ester <=> 3-Ketopimeloyl-[acp] methyl ester. Glutaryl-[acp] methyl ester + Malonyl-[acyl-carrier protein] <=> 3-Ketopimeloyl-[acp] methyl ester + CO2 + Acyl-carrier protein (R10119, EC 2.3.1.179, 2.3.1.41). Catalysed by 3-oxoacyl-[acyl-carrier-protein] synthase I: KPNIH29_18880; 3-oxoacyl-[acyl-carrier-protein] synthase II: KPNIH29_09845, KPNIH29_13720.
Step 7: 3-Ketopimeloyl-[acp] methyl ester <=> 3-Hydroxypimeloyl-[acp] methyl ester. 3-Ketopimeloyl-[acp] methyl ester + NADPH + H+ <=> 3-Hydroxypimeloyl-[acp] methyl ester + NADP+ (R10120, EC 1.1.1.100). Catalysed by 3-oxoacyl-[acyl-carrier protein] reductase: KPNIH29_07435, fabG, KPNIH29_13255, KPNIH29_17320, KPNIH29_27405.
Step 8: 3-Hydroxypimeloyl-[acp] methyl ester <=> Enoylpimeloyl-[acp] methyl ester. 3-Hydroxypimeloyl-[acp] methyl ester <=> Enoylpimeloyl-[acp] methyl ester + H2O (R10121, EC 4.2.1.59). Catalysed by 3-hydroxyacyl-[acyl-carrier-protein] dehydratase: KPNIH29_04835.
Step 9: Enoylpimeloyl-[acp] methyl ester <=> Pimeloyl-[acyl-carrier protein] methyl ester. Enoylpimeloyl-[acp] methyl ester + NADPH + H+ <=> Pimeloyl-[acyl-carrier protein] methyl ester + NADP+ (R10122, EC 1.3.1.10). Catalysed by enoyl-[acyl-carrier protein] reductase I: KPNIH29_11165.
Step 10: Pimeloyl-[acyl-carrier protein] methyl ester <=> Pimeloyl-[acyl-carrier protein]. Pimeloyl-[acyl-carrier protein] methyl ester + H2O <=> Pimeloyl-[acyl-carrier protein] + Methanol (R09725, EC 3.1.1.85). Catalysed by pimeloyl-[acyl-carrier protein] methyl ester esterase: KPNIH29_24430.

Riboflavin biosynthesis, plants and bacteria, GTP => riboflavin/FMN/FAD (module M00125, complete in this genome):
Step 1: GTP <=> 2,5-Diamino-6-(5-phospho-D-ribosylamino)pyrimidin-4(3H)-one. GTP + 4 H2O <=> Formate + 2,5-Diamino-6-(5-phospho-D-ribosylamino)pyrimidin-4(3H)-one + 2 Orthophosphate (R00425, EC 3.5.4.25). Catalysed by GTP cyclohydrolase II: ribA (KPNIH29_11100).
Step 2: 2,5-Diamino-6-(5-phospho-D-ribosylamino)pyrimidin-4(3H)-one <=> 5-Amino-6-(5'-phosphoribosylamino)uracil. 2,5-Diamino-6-(5-phospho-D-ribosylamino)pyrimidin-4(3H)-one + H2O <=> 5-Amino-6-(5'-phosphoribosylamino)uracil + Ammonia (R03459, EC 3.5.4.26). Catalysed by diaminohydroxyphosphoribosylaminopyrimidine deaminase / 5-amino-6-(5-phosphoribosylamino)uracil reductase: ribD (KPNIH29_05750).
Step 3: 5-Amino-6-(5'-phosphoribosylamino)uracil <=> 5-Amino-6-(5'-phospho-D-ribitylamino)uracil. 5-Amino-6-(5'-phospho-D-ribitylamino)uracil + NADP+ <=> 5-Amino-6-(5'-phosphoribosylamino)uracil + NADPH + H+ (R03458, EC 1.1.1.193). Catalysed by diaminohydroxyphosphoribosylaminopyrimidine deaminase / 5-amino-6-(5-phosphoribosylamino)uracil reductase: ribD.
Step 4: 5-Amino-6-(5'-phospho-D-ribitylamino)uracil <=> 5-Amino-6-(1-D-ribitylamino)uracil. 5-Amino-6-(5'-phospho-D-ribitylamino)uracil + H2O <=> 5-Amino-6-(1-D-ribitylamino)uracil + Orthophosphate (R07280, EC 3.1.3.104). Catalysed by FMN hydrolase / 5-amino-6-(5-phospho-D-ribitylamino)uracil phosphatase: KPNIH29_08770; FMN hydrolase / 5-amino-6-(5-phospho-D-ribitylamino)uracil phosphatase: KPNIH29_00820.
Step 5: New starting compound: D-Ribulose 5-phosphate <=> L-3,4-Dihydroxybutan-2-one 4-phosphate. D-Ribulose 5-phosphate <=> L-3,4-Dihydroxybutan-2-one 4-phosphate + Formate (R07281, EC 4.1.99.12). Catalysed by 3,4-dihydroxy 2-butanone 4-phosphate synthase: ribB (KPNIH29_22750).
Step 6: 5-Amino-6-(1-D-ribitylamino)uracil + L-3,4-Dihydroxybutan-2-one 4-phosphate <=> 6,7-Dimethyl-8-(D-ribityl)lumazine. 5-Amino-6-(1-D-ribitylamino)uracil + L-3,4-Dihydroxybutan-2-one 4-phosphate <=> 6,7-Dimethyl-8-(D-ribityl)lumazine + 2 H2O + Orthophosphate (R04457, EC 2.5.1.78). Catalysed by 6,7-dimethyl-8-ribityllumazine synthase: ribH (KPNIH29_05755).
Step 7: 6,7-Dimethyl-8-(D-ribityl)lumazine <=> Riboflavin. 2 6,7-Dimethyl-8-(D-ribityl)lumazine <=> Riboflavin + 5-Amino-6-(1-D-ribitylamino)uracil (R00066, EC 2.5.1.9). Catalysed by riboflavin synthase: KPNIH29_14930.
Step 8: Riboflavin <=> FMN. ATP + Riboflavin <=> ADP + FMN (R00549, EC 2.7.1.26). Catalysed by riboflavin kinase / FMN adenylyltransferase: KPNIH29_03950.
Step 9: FMN <=> FAD. ATP + FMN <=> Diphosphate + FAD (R00161, EC 2.7.7.2). Catalysed by riboflavin kinase / FMN adenylyltransferase: KPNIH29_03950.

Menaquinone biosynthesis, chorismate (+ polyprenyl-PP) => menaquinol (module M00116, complete in this genome):
Step 1: Chorismate <=> Isochorismate (R01717, EC 5.4.4.2). Catalysed by isochorismate synthase: KPNIH29_07390; menaquinone-specific isochorismate synthase: KPNIH29_18620.
Step 2: Isochorismate <=> 2-Succinyl-5-enolpyruvyl-6-hydroxy-3-cyclohexene-1-carboxylate. Isochorismate + 2-Oxoglutarate <=> 2-Succinyl-5-enolpyruvyl-6-hydroxy-3-cyclohexene-1-carboxylate + CO2 (R08165, EC 2.2.1.9). Catalysed by 2-succinyl-5-enolpyruvyl-6-hydroxy-3-cyclohexene-1-carboxylate synthase: KPNIH29_18615.
Step 3: 2-Succinyl-5-enolpyruvyl-6-hydroxy-3-cyclohexene-1-carboxylate <=> (1R,6R)-6-Hydroxy-2-succinylcyclohexa-2,4-diene-1-carboxylate. 2-Succinyl-5-enolpyruvyl-6-hydroxy-3-cyclohexene-1-carboxylate <=> (1R,6R)-6-Hydroxy-2-succinylcyclohexa-2,4-diene-1-carboxylate + Pyruvate (R08166, EC 4.2.99.20). Catalysed by 2-succinyl-6-hydroxy-2,4-cyclohexadiene-1-carboxylate synthase: KPNIH29_18610.
Step 4: (1R,6R)-6-Hydroxy-2-succinylcyclohexa-2,4-diene-1-carboxylate <=> 2-Succinylbenzoate. 2-Succinylbenzoate + H2O <=> (1R,6R)-6-Hydroxy-2-succinylcyclohexa-2,4-diene-1-carboxylate (R04031, EC 4.2.1.113). Catalysed by o-succinylbenzoate synthase: KPNIH29_18600.
Step 5: 2-Succinylbenzoate <=> 2-Succinylbenzoyl-CoA. ATP + 2-Succinylbenzoate + CoA <=> AMP + Diphosphate + 2-Succinylbenzoyl-CoA (R04030, EC 6.2.1.26). Catalysed by o-succinylbenzoate---CoA ligase: KPNIH29_18595.
Step 6: 2-Succinylbenzoyl-CoA <=> 1,4-Dihydroxy-2-naphthoyl-CoA. 2-Succinylbenzoyl-CoA <=> 1,4-Dihydroxy-2-naphthoyl-CoA + H2O (R07263, EC 4.1.3.36). Catalysed by naphthoate synthase: KPNIH29_18605.
Step 7: 1,4-Dihydroxy-2-naphthoyl-CoA <=> 1,4-Dihydroxy-2-naphthoate. 1,4-Dihydroxy-2-naphthoyl-CoA + H2O <=> 1,4-Dihydroxy-2-naphthoate + CoA (R07262, EC 3.1.2.28). Catalysed by 1,4-dihydroxy-2-naphthoyl-CoA hydrolase: KPNIH29_15725.
Step 8: 1,4-Dihydroxy-2-naphthoate + all-trans-Polyprenyl diphosphate <=> Demethylmenaquinol. all-trans-Polyprenyl diphosphate + 1,4-Dihydroxy-2-naphthoate <=> Demethylmenaquinol + Diphosphate + CO2 (R10757, EC 2.5.1.74). Catalysed by 1,4-dihydroxy-2-naphthoate polyprenyltransferase: KPNIH29_00370.
Step 9: Demethylmenaquinol <=> Menaquinol. Demethylmenaquinol + S-Adenosyl-L-methionine <=> Menaquinol + S-Adenosyl-L-homocysteine (R09736, EC 2.1.1.163). Catalysed by demethylmenaquinone methyltransferase / 2-methoxy-6-polyprenyl-1,4-benzoquinol methylase: ubiE (KPNIH29_00915).

Ubiquinone biosynthesis, prokaryotes, chorismate (+ polyprenyl-PP) => ubiquinol (module M00117, complete in this genome):
Step 1: Chorismate <=> 4-Hydroxybenzoate. 4-Hydroxybenzoate + Pyruvate <=> Chorismate (R01302, EC 4.1.3.40). Catalysed by chorismate lyase: ubiC (KPNIH29_01385).
Step 2: 4-Hydroxybenzoate + all-trans-Polyprenyl diphosphate <=> 4-Hydroxy-3-polyprenylbenzoate. all-trans-Polyprenyl diphosphate + 4-Hydroxybenzoate <=> 4-Hydroxy-3-polyprenylbenzoate + Diphosphate (R05000, EC 2.5.1.39). Catalysed by 4-hydroxybenzoate polyprenyltransferase: ubiA (KPNIH29_01390).
Step 3: 4-Hydroxy-3-polyprenylbenzoate <=> 2-Polyprenylphenol. 2-Polyprenylphenol + CO2 <=> 4-Hydroxy-3-polyprenylbenzoate (R04985, EC 4.1.1.98). Catalysed by 4-hydroxy-3-polyprenylbenzoate decarboxylase: KPNIH29_00960; flavin prenyltransferase: KPNIH29_18820, KPNIH29_20955.
Step 4: 2-Polyprenylphenol <=> 2-Polyprenyl-6-hydroxyphenol. 2-Polyprenylphenol + NADPH + H+ + Oxygen <=> 2-Polyprenyl-6-hydroxyphenol + NADP+ + H2O (R08768, EC 1.14.13.240). Catalysed by 2-polyprenylphenol 6-hydroxylase: KPNIH29_22185.
Step 5: 2-Polyprenyl-6-hydroxyphenol <=> 2-Polyprenyl-6-methoxyphenol. 2-Polyprenyl-6-hydroxyphenol + S-Adenosyl-L-methionine <=> 2-Polyprenyl-6-methoxyphenol + S-Adenosyl-L-homocysteine (R08769, EC 2.1.1.222). Catalysed by 2-polyprenyl-6-hydroxyphenyl methylase / 3-demethylubiquinone-9 3-methyltransferase: KPNIH29_18500.
Step 6: 2-Polyprenyl-6-methoxyphenol <=> 2-Methoxy-6-all-trans-polyprenyl-1,4-benzoquinol. 2-Polyprenyl-6-methoxyphenol + Oxygen <=> 2-Methoxy-6-all-trans-polyprenyl-1,4-benzoquinol + H2O (R12658, EC 1.14.13.-). Catalysed by 2-octaprenyl-6-methoxyphenol hydroxylase: KPNIH29_22190.
Step 7: 2-Methoxy-6-all-trans-polyprenyl-1,4-benzoquinol <=> 5-Methoxy-2-methyl-3-(all-trans-polyprenyl)benzene-1,4-diol. S-Adenosyl-L-methionine + 2-Methoxy-6-all-trans-polyprenyl-1,4-benzoquinol <=> S-Adenosyl-L-homocysteine + 5-Methoxy-2-methyl-3-(all-trans-polyprenyl)benzene-1,4-diol (R09737, EC 2.1.1.201). Catalysed by demethylmenaquinone methyltransferase / 2-methoxy-6-polyprenyl-1,4-benzoquinol methylase: ubiE.
Step 8: 5-Methoxy-2-methyl-3-(all-trans-polyprenyl)benzene-1,4-diol <=> 3-Demethylubiquinol. 5-Methoxy-2-methyl-3-(all-trans-polyprenyl)benzene-1,4-diol + Reduced acceptor + Oxygen <=> 3-Demethylubiquinol + Acceptor + H2O (R12067, EC 1.14.99.60). Catalysed by 3-demethoxyubiquinol 3-hydroxylase: ubiF (KPNIH29_07795).
Step 9: 3-Demethylubiquinol <=> Ubiquinol. S-Adenosyl-L-methionine + 3-Demethylubiquinol <=> S-Adenosyl-L-homocysteine + Ubiquinol (R12657, EC 2.1.1.64). Catalysed by 2-polyprenyl-6-hydroxyphenyl methylase / 3-demethylubiquinone-9 3-methyltransferase: KPNIH29_18500.

C5 isoprenoid biosynthesis, non-mevalonate pathway (module M00096, complete in this genome):
Step 1: D-Glyceraldehyde 3-phosphate + Pyruvate <=> 1-Deoxy-D-xylulose 5-phosphate. Pyruvate + D-Glyceraldehyde 3-phosphate <=> 1-Deoxy-D-xylulose 5-phosphate + CO2 (R05636, EC 2.2.1.7). Catalysed by 1-deoxy-D-xylulose-5-phosphate synthase: KPNIH29_05780.
Step 2: 1-Deoxy-D-xylulose 5-phosphate <=> 2-C-Methyl-D-erythritol 4-phosphate. 2-C-Methyl-D-erythritol 4-phosphate + NADP+ <=> 1-Deoxy-D-xylulose 5-phosphate + NADPH + H+ (R05688, EC 1.1.1.267). Catalysed by 1-deoxy-D-xylulose-5-phosphate reductoisomerase: KPNIH29_04800.
Step 3: 2-C-Methyl-D-erythritol 4-phosphate <=> 4-(Cytidine 5'-diphospho)-2-C-methyl-D-erythritol. 2-C-Methyl-D-erythritol 4-phosphate + CTP <=> 4-(Cytidine 5'-diphospho)-2-C-methyl-D-erythritol + Diphosphate (R05633, EC 2.7.7.60). Catalysed by 2-C-methyl-D-erythritol 4-phosphate cytidylyltransferase: KPNIH29_21010.
Step 4: 4-(Cytidine 5'-diphospho)-2-C-methyl-D-erythritol <=> 2-Phospho-4-(cytidine 5'-diphospho)-2-C-methyl-D-erythritol. 4-(Cytidine 5'-diphospho)-2-C-methyl-D-erythritol + ATP <=> 2-Phospho-4-(cytidine 5'-diphospho)-2-C-methyl-D-erythritol + ADP (R05634, EC 2.7.1.148). Catalysed by 4-diphosphocytidyl-2-C-methyl-D-erythritol kinase: KPNIH29_16160.
Step 5: 2-Phospho-4-(cytidine 5'-diphospho)-2-C-methyl-D-erythritol <=> 2-C-Methyl-D-erythritol 2,4-cyclodiphosphate. 2-Phospho-4-(cytidine 5'-diphospho)-2-C-methyl-D-erythritol <=> 2-C-Methyl-D-erythritol 2,4-cyclodiphosphate + CMP (R05637, EC 4.6.1.12). Catalysed by 2-C-methyl-D-erythritol 2,4-cyclodiphosphate synthase: ispF (KPNIH29_21005).
Step 6: 2-C-Methyl-D-erythritol 2,4-cyclodiphosphate <=> 1-Hydroxy-2-methyl-2-butenyl 4-diphosphate. 2-C-Methyl-D-erythritol 2,4-cyclodiphosphate + 2 Reduced ferredoxin <=> 1-Hydroxy-2-methyl-2-butenyl 4-diphosphate + H2O + 2 Oxidized ferredoxin (R08689, EC 1.17.7.1). Catalysed by (E)-4-hydroxy-3-methylbut-2-enyl-diphosphate synthase: KPNIH29_19585. Alternatively: 1-Hydroxy-2-methyl-2-butenyl 4-diphosphate + H2O + Oxidized flavodoxin <=> 2-C-Methyl-D-erythritol 2,4-cyclodiphosphate + Reduced flavodoxin (R10859, EC 1.17.7.3). Catalysed by (E)-4-hydroxy-3-methylbut-2-enyl-diphosphate synthase: KPNIH29_19585.
Step 7: 1-Hydroxy-2-methyl-2-butenyl 4-diphosphate <=> Isopentenyl diphosphate. 1-Hydroxy-2-methyl-2-butenyl 4-diphosphate + 2 Reduced ferredoxin + 2 H+ <=> Isopentenyl diphosphate + 2 Oxidized ferredoxin + H2O (R05884, EC 1.17.7.4). Catalysed by 4-hydroxy-3-methylbut-2-en-1-yl diphosphate reductase: ispH (KPNIH29_03970).
Step 8: Isopentenyl diphosphate <=> Dimethylallyl diphosphate (R01123, EC 5.3.3.2). Catalysed by isopentenyl-diphosphate Delta-isomerase: KPNIH29_22065.

Phenylacetate degradation, phenylaxetate => acetyl-CoA/succinyl-CoA (module M00878, complete in this genome):
Step 1: Phenylacetic acid <=> Phenylacetyl-CoA. ATP + Phenylacetic acid + CoA <=> AMP + Diphosphate + Phenylacetyl-CoA (R02539, EC 6.2.1.30). Catalysed by phenylacetate-CoA ligase: KPNIH29_11825.
Step 2: Phenylacetyl-CoA <=> 2-(1,2-Epoxy-1,2-dihydrophenyl)acetyl-CoA. Phenylacetyl-CoA + Oxygen + NADPH + H+ <=> 2-(1,2-Epoxy-1,2-dihydrophenyl)acetyl-CoA + H2O + NADP+ (R09838, EC 1.14.13.149). Catalysed by ring-1,2-phenylacetyl-CoA epoxidase subunit PaaA: paaA (KPNIH29_11775); ring-1,2-phenylacetyl-CoA epoxidase subunit PaaB: paaB (KPNIH29_11780); ring-1,2-phenylacetyl-CoA epoxidase subunit PaaC: KPNIH29_11785; ring-1,2-phenylacetyl-CoA epoxidase subunit PaaD: KPNIH29_11790; ring-1,2-phenylacetyl-CoA epoxidase subunit PaaE: KPNIH29_11795.
Step 3: 2-(1,2-Epoxy-1,2-dihydrophenyl)acetyl-CoA <=> 2-Oxepin-2(3H)-ylideneacetyl-CoA (R09837, EC 5.3.3.18). Catalysed by 2-(1,2-epoxy-1,2-dihydrophenyl)acetyl-CoA isomerase: KPNIH29_11805.
Step 4: 2-Oxepin-2(3H)-ylideneacetyl-CoA <=> 3-Oxo-5,6-dehydrosuberyl-CoA semialdehyde. 2-Oxepin-2(3H)-ylideneacetyl-CoA + H2O <=> 3-Oxo-5,6-dehydrosuberyl-CoA semialdehyde (R09836, EC 3.3.2.12). Catalysed by oxepin-CoA hydrolase / 3-oxo-5,6-dehydrosuberyl-CoA semialdehyde dehydrogenase: KPNIH29_11770.
Step 5: 3-Oxo-5,6-dehydrosuberyl-CoA semialdehyde <=> 3-Oxo-5,6-dehydrosuberyl-CoA. 3-Oxo-5,6-dehydrosuberyl-CoA semialdehyde + NADP+ + H2O <=> 3-Oxo-5,6-dehydrosuberyl-CoA + NADPH + H+ (R09820, EC 1.2.1.91). Catalysed by oxepin-CoA hydrolase / 3-oxo-5,6-dehydrosuberyl-CoA semialdehyde dehydrogenase: KPNIH29_11770.
Step 6: 3-Oxo-5,6-dehydrosuberyl-CoA <=> 5-Carboxy-2-pentenoyl-CoA. 3-Oxo-5,6-dehydrosuberyl-CoA + CoA <=> 5-Carboxy-2-pentenoyl-CoA + Acetyl-CoA (R09839, EC 2.3.1.223). Catalysed by 3-oxo-5,6-didehydrosuberyl-CoA/3-oxoadipyl-CoA thiolase: KPNIH29_11820; 2-(1,2-epoxy-1,2-dihydrophenyl)acetyl-CoA isomerase: KPNIH29_11805.
Step 7: 5-Carboxy-2-pentenoyl-CoA <=> (3S)-3-Hydroxyadipyl-CoA. 5-Carboxy-2-pentenoyl-CoA + H2O <=> (3S)-3-Hydroxyadipyl-CoA (R06942, EC 4.2.1.17). Catalysed by enoyl-CoA hydratase: KPNIH29_11800; 3-hydroxyacyl-CoA dehydrogenase / enoyl-CoA hydratase / 3-hydroxybutyryl-CoA epimerase: fadJ; 3-hydroxyacyl-CoA dehydrogenase / enoyl-CoA hydratase / 3-hydroxybutyryl-CoA epimerase / enoyl-CoA isomerase: fadB.
Step 8: (3S)-3-Hydroxyadipyl-CoA <=> 3-Oxoadipyl-CoA. (3S)-3-Hydroxyadipyl-CoA + NAD+ <=> 3-Oxoadipyl-CoA + NADH + H+ (R06941, EC 1.1.1.157, 1.1.1.35). Catalysed by 3-hydroxybutyryl-CoA dehydrogenase: KPNIH29_11810, KPNIH29_15195; 3-hydroxyacyl-CoA dehydrogenase / enoyl-CoA hydratase / 3-hydroxybutyryl-CoA epimerase: fadJ; 3-hydroxyacyl-CoA dehydrogenase / enoyl-CoA hydratase / 3-hydroxybutyryl-CoA epimerase / enoyl-CoA isomerase: fadB.
Step 9: 3-Oxoadipyl-CoA <=> Succinyl-CoA. Succinyl-CoA + Acetyl-CoA <=> CoA + 3-Oxoadipyl-CoA (R00829, EC 2.3.1.16, 2.3.1.174). Catalysed by acetyl-CoA acyltransferase: fadA, fadI; 3-oxo-5,6-didehydrosuberyl-CoA/3-oxoadipyl-CoA thiolase: KPNIH29_11820.

Thiamine biosynthesis, prokaryotes, AIR (+ DXP/tyrosine) => TMP/TPP (module M00127, complete in this genome):
Step 1: Sulfur-carrier protein <=> Adenylyl-[sulfur-carrier protein]. Sulfur-carrier protein + ATP <=> Adenylyl-[sulfur-carrier protein] + Diphosphate (R07459, EC 2.7.7.73). Catalysed by sulfur carrier protein ThiS adenylyltransferase: KPNIH29_01145.
Step 2: Adenylyl-[sulfur-carrier protein] <=> Thiocarboxy-[sulfur-carrier protein]. [Enzyme]-S-sulfanylcysteine + Adenylyl-[sulfur-carrier protein] + Reduced acceptor <=> AMP + Thiocarboxy-[sulfur-carrier protein] + [Enzyme]-cysteine + Acceptor (R07461, EC 2.8.1.4). Catalysed by tRNA uracil 4-sulfurtransferase: KPNIH29_05795.
Step 3: New starting compound: L-Tyrosine <=> Iminoglycine. L-Tyrosine + S-Adenosyl-L-methionine + Reduced acceptor <=> Iminoglycine + 4-Cresol + 5'-Deoxyadenosine + L-Methionine + Acceptor (R10246, EC 4.1.99.19). Catalysed by 2-iminoacetate synthase: thiH (KPNIH29_01130).
Step 4: 1-Deoxy-D-xylulose 5-phosphate + Iminoglycine + Thiocarboxy-[sulfur-carrier protein] <=> 2-[(2R,5Z)-2-Carboxy-4-methylthiazol-5(2H)-ylidene]ethyl phosphate. 1-Deoxy-D-xylulose 5-phosphate + Iminoglycine + Thiocarboxy-[sulfur-carrier protein] <=> 2-[(2R,5Z)-2-Carboxy-4-methylthiazol-5(2H)-ylidene]ethyl phosphate + Sulfur-carrier protein + 2 H2O (R10247, EC 2.8.1.10). Catalysed by thiazole synthase: KPNIH29_01135.
Step 5: 2-[(2R,5Z)-2-Carboxy-4-methylthiazol-5(2H)-ylidene]ethyl phosphate <=> 2-(2-Carboxy-4-methylthiazol-5-yl)ethyl phosphate. Reaction R09977.
Step 6: New starting compound: Aminoimidazole ribotide <=> 4-Amino-2-methyl-5-(phosphooxymethyl)pyrimidine. Aminoimidazole ribotide + S-Adenosyl-L-methionine <=> 4-Amino-2-methyl-5-(phosphooxymethyl)pyrimidine + 5'-Deoxyadenosine + L-Methionine + Formate + CO (R03472, EC 4.1.99.17). Catalysed by phosphomethylpyrimidine synthase: KPNIH29_01155.
Step 7: 4-Amino-2-methyl-5-(phosphooxymethyl)pyrimidine <=> 4-Amino-5-hydroxymethyl-2-methylpyrimidine diphosphate. ATP + 4-Amino-2-methyl-5-(phosphooxymethyl)pyrimidine <=> ADP + 4-Amino-5-hydroxymethyl-2-methylpyrimidine diphosphate (R04509, EC 2.7.4.7). Catalysed by hydroxymethylpyrimidine/phosphomethylpyrimidine kinase: KPNIH29_18015.
Step 8: 4-Amino-5-hydroxymethyl-2-methylpyrimidine diphosphate + 2-(2-Carboxy-4-methylthiazol-5-yl)ethyl phosphate <=> Thiamin monophosphate. 4-Amino-5-hydroxymethyl-2-methylpyrimidine diphosphate + 2-(2-Carboxy-4-methylthiazol-5-yl)ethyl phosphate <=> Thiamin monophosphate + Diphosphate + CO2 (R10712, EC 2.5.1.3). Catalysed by thiamine-phosphate pyrophosphorylase: KPNIH29_01150.
Step 9: Thiamin monophosphate <=> Thiamin diphosphate. ATP + Thiamin monophosphate <=> ADP + Thiamin diphosphate (R00617, EC 2.7.4.16). Catalysed by thiamine-monophosphate kinase: KPNIH29_05765.

Deoxyribonucleotide biosynthesis, ADP/GDP/CDP/UDP => dATP/dGTP/dCTP/dUTP (module M00053, complete in this genome):
Step 1: ADP <=> dADP. dADP + Thioredoxin disulfide + H2O <=> Thioredoxin + ADP (R02017, EC 1.17.4.1). Catalysed by ribonucleoside-diphosphate reductase alpha chain: KPNIH29_18505, KPNIH29_20480; ribonucleoside-diphosphate reductase beta chain: KPNIH29_18510, KPNIH29_20485.
Step 2: dADP <=> dATP. ATP + dADP <=> ADP + dATP (R01137, EC 2.7.4.6). Catalysed by nucleoside-diphosphate kinase: KPNIH29_19600.
Step 3: New starting compound: GDP <=> dGDP. dGDP + Thioredoxin disulfide + H2O <=> GDP + Thioredoxin (R02019, EC 1.17.4.1). Catalysed by ribonucleoside-diphosphate reductase alpha chain: KPNIH29_18505, KPNIH29_20480; ribonucleoside-diphosphate reductase beta chain: KPNIH29_18510, KPNIH29_20485.
Step 4: dGDP <=> dGTP. ATP + dGDP <=> ADP + dGTP (R01857, EC 2.7.4.6). Catalysed by nucleoside-diphosphate kinase: KPNIH29_19600.
Step 5: New starting compound: CDP <=> dCDP. dCDP + Thioredoxin disulfide + H2O <=> Thioredoxin + CDP (R02024, EC 1.17.4.1). Catalysed by ribonucleoside-diphosphate reductase alpha chain: KPNIH29_18505, KPNIH29_20480; ribonucleoside-diphosphate reductase beta chain: KPNIH29_18510, KPNIH29_20485.
Step 6: dCDP <=> dCTP. ATP + dCDP <=> ADP + dCTP (R02326, EC 2.7.4.6). Catalysed by nucleoside-diphosphate kinase: KPNIH29_19600.
Step 7: New starting compound: UDP <=> dUDP. dUDP + Thioredoxin disulfide + H2O <=> Thioredoxin + UDP (R02018, EC 1.17.4.1). Catalysed by ribonucleoside-diphosphate reductase alpha chain: KPNIH29_18505, KPNIH29_20480; ribonucleoside-diphosphate reductase beta chain: KPNIH29_18510, KPNIH29_20485.
Step 8: dUDP <=> dUTP. ATP + dUDP <=> ADP + dUTP (R02331, EC 2.7.4.6). Catalysed by nucleoside-diphosphate kinase: KPNIH29_19600.

Gluconeogenesis, oxaloacetate => fructose-6P (module M00003, complete in this genome):
Step 1: Oxaloacetate <=> Phosphoenolpyruvate. ATP + Oxaloacetate <=> ADP + Phosphoenolpyruvate + CO2 (R00341, EC 4.1.1.49). Catalysed by phosphoenolpyruvate carboxykinase (ATP): KPNIH29_16375, KPNIH29_24385.
Step 2: Phosphoenolpyruvate <=> 2-Phospho-D-glycerate. Reaction R00658 (eno), as in step 9 of module M00001.
Step 3: 2-Phospho-D-glycerate <=> 3-Phospho-D-glycerate. Reaction R01518 (gpmA, KPNIH29_25330, KPNIH29_03815), as in step 8 of module M00001.
Step 4: 3-Phospho-D-glycerate <=> 3-Phospho-D-glyceroyl phosphate. Reaction R01512 (KPNIH29_22260), as in step 7 of module M00001.
Step 5: 3-Phospho-D-glyceroyl phosphate <=> D-Glyceraldehyde 3-phosphate. Reaction R01061 (KPNIH29_10690, KPNIH29_11950, KPNIH29_13335), as in step 6 of module M00001.
Step 6: D-Glyceraldehyde 3-phosphate <=> Glycerone phosphate. Reaction R01015 (KPNIH29_25600), as in step 5 of module M00001.
Step 7: Glycerone phosphate + D-Glyceraldehyde 3-phosphate <=> D-Fructose 1,6-bisphosphate. Reaction R01068 (KPNIH29_05655, KPNIH29_22255, KPNIH29_18010), as in step 4 of module M00001.
Step 8: D-Fructose 1,6-bisphosphate <=> D-Fructose 6-phosphate. D-Fructose 1,6-bisphosphate + H2O <=> D-Fructose 6-phosphate + Orthophosphate (R00762, EC 3.1.3.11). Catalysed by fructose-1,6-bisphosphatase II: KPNIH29_25580; fructose-1,6-bisphosphatase I: KPNIH29_02525.

Trans-cinnamate degradation, trans-cinnamate => acetyl-CoA (module M00545, complete in this genome):
Step 1: trans-Cinnamate <=> cis-3-(3-Carboxyethenyl)-3,5-cyclohexadiene-1,2-diol. trans-Cinnamate + Oxygen + NADH + H+ <=> cis-3-(3-Carboxyethenyl)-3,5-cyclohexadiene-1,2-diol + NAD+ (R06783, EC 1.14.12.19). Catalysed by 3-phenylpropionate/trans-cinnamate dioxygenase ferredoxin reductase component: KPNIH29_19740, KPNIH29_22320; 3-phenylpropionate/trans-cinnamate dioxygenase subunit alpha: KPNIH29_19720; 3-phenylpropionate/trans-cinnamate dioxygenase subunit beta: KPNIH29_19725; 3-phenylpropionate/trans-cinnamate dioxygenase ferredoxin component: KPNIH29_19730.
Step 2: cis-3-(3-Carboxyethenyl)-3,5-cyclohexadiene-1,2-diol <=> trans-2,3-Dihydroxycinnamate. cis-3-(3-Carboxyethenyl)-3,5-cyclohexadiene-1,2-diol + NAD+ <=> trans-2,3-Dihydroxycinnamate + NADH + H+ (R06785, EC 1.3.1.87). Catalysed by 2,3-dihydroxy-2,3-dihydrophenylpropionate dehydrogenase: KPNIH29_19735.
Step 3: From the substrate of step 1: trans-Cinnamate <=> trans-3-Hydroxycinnamate. Reaction R06781.
Step 4: trans-3-Hydroxycinnamate <=> trans-2,3-Dihydroxycinnamate. trans-3-Hydroxycinnamate + Oxygen + NADH + H+ <=> trans-2,3-Dihydroxycinnamate + H2O + NAD+ (R06787, EC 1.14.13.127). Catalysed by 3-(3-hydroxy-phenyl)propionate hydroxylase: mhpA (KPNIH29_15525).
Step 5: trans-2,3-Dihydroxycinnamate <=> 2-Hydroxy-6-ketononatrienedioate. trans-2,3-Dihydroxycinnamate + Oxygen <=> 2-Hydroxy-6-ketononatrienedioate (R06788, EC 1.13.11.16). Catalysed by 2,3-dihydroxyphenylpropionate 1,2-dioxygenase: mhpB (KPNIH29_15520).
Step 6: 2-Hydroxy-6-ketononatrienedioate <=> 2-Hydroxy-2,4-pentadienoate. 2-Hydroxy-6-ketononatrienedioate + H2O <=> 2-Hydroxy-2,4-pentadienoate + Fumarate (R06789, EC 3.7.1.14). Catalysed by 2-hydroxy-6-oxonona-2,4-dienedioate hydrolase: KPNIH29_15515.
Step 7: 2-Hydroxy-2,4-pentadienoate <=> 4-Hydroxy-2-oxopentanoate. 2-Hydroxy-2,4-pentadienoate + H2O <=> 4-Hydroxy-2-oxopentanoate (R02601, EC 4.2.1.80). Catalysed by 2-keto-4-pentenoate hydratase: KPNIH29_15510.
Step 8: 4-Hydroxy-2-oxopentanoate <=> Acetaldehyde. Acetaldehyde + Pyruvate <=> 4-Hydroxy-2-oxopentanoate (R00750, EC 4.1.3.39). Catalysed by 4-hydroxy 2-oxovalerate aldolase: KPNIH29_15500.
Step 9: Acetaldehyde <=> Acetyl-CoA. Acetaldehyde + CoA + NAD+ <=> Acetyl-CoA + NADH + H+ (R00228, EC 1.2.1.10). Catalysed by acetaldehyde dehydrogenase / alcohol dehydrogenase: KPNIH29_15955; acetaldehyde dehydrogenase: KPNIH29_15505.

Benzoate degradation, benzoate => catechol / methylbenzoate => methylcatechol (module M00551, complete in this genome):
Step 1: Benzoate <=> (1R,6S)-1,6-Dihydroxycyclohexa-2,4-diene-1-carboxylate. Benzoate + NADH + H+ + Oxygen <=> (1R,6S)-1,6-Dihydroxycyclohexa-2,4-diene-1-carboxylate + NAD+ (R05621, EC 1.14.12.10). Catalysed by benzoate/toluate 1,2-dioxygenase subunit alpha: KPNIH29_14255; benzoate/toluate 1,2-dioxygenase subunit beta: KPNIH29_14250; benzoate/toluate 1,2-dioxygenase reductase component: KPNIH29_14245.
Step 2: (1R,6S)-1,6-Dihydroxycyclohexa-2,4-diene-1-carboxylate <=> Catechol. (1R,6S)-1,6-Dihydroxycyclohexa-2,4-diene-1-carboxylate + NAD+ <=> Catechol + NADH + CO2 + H+ (R00813, EC 1.3.1.25). Catalysed by dihydroxycyclohexadiene carboxylate dehydrogenase: benD (KPNIH29_14240).
Step 3: New starting compound: Toluate <=> cis-1,2-Dihydroxy-4-methylcyclohexa-3,5-diene-1-carboxylate. Toluate + Oxygen + NADH + H+ <=> cis-1,2-Dihydroxy-4-methylcyclohexa-3,5-diene-1-carboxylate + NAD+ (R05290, EC 1.14.12.-). Catalysed by benzoate/toluate 1,2-dioxygenase subunit alpha: KPNIH29_14255; benzoate/toluate 1,2-dioxygenase subunit beta: KPNIH29_14250; benzoate/toluate 1,2-dioxygenase reductase component: KPNIH29_14245.
Step 4: cis-1,2-Dihydroxy-4-methylcyclohexa-3,5-diene-1-carboxylate <=> 4-Methylcatechol. cis-1,2-Dihydroxy-4-methylcyclohexa-3,5-diene-1-carboxylate + NAD+ <=> 4-Methylcatechol + CO2 + NADH + H+ (R05292, EC 1.3.1.67). Catalysed by dihydroxycyclohexadiene carboxylate dehydrogenase: benD.
Step 5: New starting compound: o-Toluate <=> 1,2-Dihydroxy-6-methylcyclohexa-3,5-dienecarboxylate. o-Toluate + Oxygen + NADH + H+ <=> 1,2-Dihydroxy-6-methylcyclohexa-3,5-dienecarboxylate + NAD+ (R05428, EC 1.14.12.-). Catalysed by benzoate/toluate 1,2-dioxygenase subunit alpha: KPNIH29_14255; benzoate/toluate 1,2-dioxygenase subunit beta: KPNIH29_14250; benzoate/toluate 1,2-dioxygenase reductase component: KPNIH29_14245.
Step 6: 1,2-Dihydroxy-6-methylcyclohexa-3,5-dienecarboxylate <=> 2,3-Dihydroxytoluene. 1,2-Dihydroxy-6-methylcyclohexa-3,5-dienecarboxylate + NAD+ <=> 2,3-Dihydroxytoluene + NADH + CO2 + H+ (R05314, EC 1.3.1.68). Catalysed by dihydroxycyclohexadiene carboxylate dehydrogenase: benD.
